One subsystem of AGORA2 Streptococcus agalactiae FSL S3 090, a genome-scale metabolic model of Streptococcus agalactiae FSL S3 090, version 2.01: 29 reactions and 28 genes.

reaction | equation | compartment | EC | gene rule | PMID
4-amino-4-deoxychorismate synthase | chorismate + L-glutamine => 4-amino-4-deoxychorismate + L-glutamate | cytosol | 2.6.1.85 | 1154796.3.1308_22.peg or 1154796.3.2071_21.peg | -
4-aminobenzoate synthase | 4-amino-4-deoxychorismate => 4-Aminobenzoate + H+ + Pyruvate | cytosol | 4.1.3.38 | 1154796.3.1308_22.peg | -
dihydropteroate synthase | 2-Amino-4-hydroxy-6-hydroxymethyl-7,8-dihydropteridine + 4-Aminobenzoate => Dihydropteroate + H2O | cytosol | 2.5.1.15 | (SAG0038_RS113550 or WP_000690163.1) or aroA [WP_000772014.1] | -
dihydrofolate synthase | ATP + Dihydropteroate + L-glutamate => ADP + 7,8-Dihydrofolate + H+ + phosphate | cytosol | 6.3.2.12 | 1154796.3.1611_11_19.peg | -
dihydrofolate reductase | 7,8-Dihydrofolate + NADP+ <=> Folate + NADPH | cytosol | 1.5.1.3 | WP_000358407.1 or QOR44_RS06445 [WP_000166043.1] or SAG0038_RS116795 | -
Dihydrofolate Reductase | 7,8-Dihydrofolate + H+ + NADPH <=> NADP+ + 5,6,7,8-Tetrahydrofolate | cytosol | 1.5.1.3 | 1154796.3.940_12.peg | -
5-Formyltetrahydrofolate:L-glutamate N-formiminotransferase | 5-formyltetrahydrofolate(2-) + L-glutamate <=> H+ + N-Formyl-L-glutamate + 5,6,7,8-Tetrahydrofolate | cytosol | - | SAG0038_RS112335 or fmt [WP_000163893.1] | -
TetrahydrofolateL-glutamate gamma-ligase (ADP-forming) | ATP + L-glutamate + 5,6,7,8-Tetrahydrofolate => ADP + H+ + phosphate + Tetrahydrofolyl-[Glu](2) | cytosol | 6.3.2.17 | 1154796.3.1611_11_19.peg | -
Formate-Tetrahydrofolate Ligase | ATP + Formate + 5,6,7,8-Tetrahydrofolate => 10-Formyltetrahydrofolate + ADP + phosphate | cytosol | 6.3.2.17 | WP_000845307.1 or SAG0038_RS113265 | -
Folylpolyglutamate Synthetase (10Fthf) | 10-Formyltetrahydrofolate + ATP + 4 L-glutamate => 10-formyltetrahydrofolate-[Glu](5) + ADP + 3 H2O + H+ + phosphate | cytosol | 6.3.2.17 | (SAG0038_RS113560 or WP_000222112.1) and SAG0038_RS113560 | -
Methenyltetrahydrofolate Cyclohydrolase | H2O + 5,10-Methenyltetrahydrofolate <=> 10-Formyltetrahydrofolate + H+ | cytosol | 3.5.4.9 | (SAG0038_RS113265 or WP_000845307.1) or (SAG0038_RS111455 and SAG0038_RS111455) | -
Glutamate formiminotransferase (EC 2.1.2.5) @ Glutamate formyltransferase | 5-Formiminotetrahydrofolate + L-glutamate <=> N-Formimidoyl-L-glutamate + H+ + 5,6,7,8-Tetrahydrofolate | cytosol | 2.1.2.5 | fmt [WP_000163893.1] or SAG0038_RS112335 | -
Glycine Cleavage System | Glycine + NAD+ + 5,6,7,8-Tetrahydrofolate => CO2 + 5,10-Methylenetetrahydrofolate + NADH + Ammonium | cytosol | 2.1.2.10 | SAG0038_RS121050 or WP_000686116.1 | -
methylenetetrahydrofolate reductase NADPH2 | 5-Methyltetrahydrofolate + NADP+ <=> 2 H+ + 5,10-Methylenetetrahydrofolate + NADPH | cytosol | 1.5.1.20 | SAG0038_RS115145 | -
Methylenetetrahydrofolate Dehydrogenase (NADP) | 5,10-Methylenetetrahydrofolate + NADP+ <=> 5,10-Methenyltetrahydrofolate + NADPH | cytosol | 1.5.1.5 | SAG0038_RS111455 and SAG0038_RS111455 | -
aminomethyltransferase | 5-formyltetrahydrofolate(2-) + H+ <=> H2O + 5,10-Methenyltetrahydrofolate | cytosol | - | SAG0038_RS121050 or WP_000686116.1 | -
rxn03005 | N2-Formyl-N1-(5-phospho-D-ribosyl)glycinamide + 2 H+ + 5,6,7,8-Tetrahydrofolate <=> N1-(5-Phospho-D-ribosyl)glycinamide + H2O + 5,10-Methenyltetrahydrofolate | cytosol | - | SAG0038_RS121050 or WP_000686116.1 | -
dihydropteroate synthase | 2-Amino-4-hydroxy-6-hydroxymethyl-7,8-dihydropteridine diphosphate + 4-Aminobenzoate => Dihydropteroate + Diphosphate | cytosol | 2.5.1.15 | 1154796.3.1613.peg | -
alkaline phosphatase (Dihydroneopterin) | 7,8-dihydroneopterin 3-triphosphate(4-) + 3 H2O => Dihydroneopterin + 2 H+ + 3 phosphate | cytosol | 3.1.3.1 | QOR44_RS06790 [WP_000721261.1] | -
dihydroneopterin aldolase | Dihydroneopterin => 2-Amino-4-hydroxy-6-hydroxymethyl-7,8-dihydropteridine + glycolaldehyde | cytosol | 4.1.2.25 | 1154796.3.1614_7.peg | -
2-amino-4-hydroxy-6-hydroxymethyldihydropteridine diphosphokinase | 2-Amino-4-hydroxy-6-hydroxymethyl-7,8-dihydropteridine + ATP => 2-Amino-4-hydroxy-6-hydroxymethyl-7,8-dihydropteridine diphosphate + AMP + H+ | cytosol | 2.7.6.3 | 1154796.3.1615.peg | -
Meso-diaminopimelate D-dehydrogenase | meso-2,6-Diaminoheptanedioate + H2O + NADP+ <=> H+ + L-2-Amino-6-oxopimelate + NADPH + Ammonium | cytosol | 1.4.1.16 | WP_000200433.1 | -
Dihydroneopterin triphosphate pyrophosphatase | 7,8-dihydroneopterin 3-triphosphate(4-) + H2O => Dihydroneopterin monophosphate + H+ + Diphosphate | cytosol | 3.6.1.- | - | -
Dihydroneopterin monophosphate dephosphorylase | Dihydroneopterin monophosphate + H2O => Dihydroneopterin + phosphate | cytosol | 3.6.1.- | - | -
5-Formethyltetrahydrofolate Cyclo-Ligase | 5-formyltetrahydrofolate(2-) + ATP => ADP + 5,10-Methenyltetrahydrofolate + phosphate | cytosol | 6.3.3.2 | SAG0038_RS117265 or WP_000412417.1 | -
GTP 7, 8-8, 9-Dihydrolase | GTP + H2O => Formamidopyrimidine nucleoside triphosphate | cytosol | 3.5.4.16 | SAG0038_RS113555 | -
Formamidopyrimidine Nucleoside Triphosphate 7, 8-8, 9-Dihydrolase | Formamidopyrimidine nucleoside triphosphate + H2O => 2,5-Diaminopyrimidine nucleoside triphosphate + Formate + H+ | cytosol | 3.5.4.16 | SAG0038_RS113555 | -
GTP 7, 8-8, 9-Dihydrolase | 2,5-Diaminopyrimidine nucleoside triphosphate => 2,5-Diamino-6-(5-triphosphoryl-3,4-trihydroxy-2-oxopentyl)- amino-4-oxopyrimidine | cytosol | 3.5.4.16 | SAG0038_RS113555 | -
2-Amino-4-Hydroxy-6- (Erythro-1, 2, 3-Trihydroxypropyl) Dihydropteridine Triphosphate 7, 8-8, 9-Dihydrolase | 7,8-dihydroneopterin 3-triphosphate(4-) + H2O => 2,5-Diamino-6-(5-triphosphoryl-3,4-trihydroxy-2-oxopentyl)- amino-4-oxopyrimidine | cytosol | 3.5.4.16 | SAG0038_RS113555 | -

Genes: SAG0038_RS112335, fmt, 1154796.3.1308_22.peg, 1154796.3.2071_21.peg, QOR44_RS06790, WP_000200433.1, WP_000358407.1, QOR44_RS06445, SAG0038_RS116795, 1154796.3.940_12.peg, 1154796.3.1611_11_19.peg, 1154796.3.1614_7.peg, SAG0038_RS113550, WP_000690163.1, aroA, 1154796.3.1613.peg, SAG0038_RS121050, WP_000686116.1, SAG0038_RS113560, WP_000222112.1, SAG0038_RS117265, WP_000412417.1, WP_000845307.1, SAG0038_RS113265, 1154796.3.1615.peg, SAG0038_RS115145, SAG0038_RS111455, SAG0038_RS113555

Subsystem: Folate metabolism